AGORA2 Streptococcus pneumoniae SPAR55: Glycolysis/gluconeogenesis
Organism: Streptococcus pneumoniae SPAR55
29 reactions and 29 genes.

reaction | equation | compartment | EC | gene rule | PMID
6-phospho-beta-glucosidase | H2O + Salicin 6-phosphate → 2-(Hydroxymethyl)phenol + D-Glucose 6-phosphate | cytosol | 3.2.1.86 | SPAR55_RS04585 or SPAR55_RS05845 or SPAR55_RS06550 | -
alpha-D-Glucose 6-phosphate ketol-isomerase | D-Glucose 6-phosphate ⇌ beta-D-glucose 6-phosphate | cytosol | 5.3.1.9 | SPAR55_RS13270 | -
beta-D-Glucose 6-phosphate ketol-isomerase | beta-D-glucose 6-phosphate ⇌ D-Fructose 6-phosphate | cytosol | 5.3.1.9 | SPAR55_RS13270 | -
Phosphofructokinase | ATP + D-Fructose 6-phosphate → ADP + D-Fructose 1,6-bisphosphate + H+ | cytosol | 2.7.1.11 | 1159211.3.847_22.peg | -
Fructose-Bisphosphate Aldolase | D-Fructose 1,6-bisphosphate ⇌ Dihydroxyacetone phosphate + Glyceraldehyde 3-phosphate | cytosol | 4.1.2.13 | 1159211.3.547_5.peg | -
Triose-Phosphate Isomerase | Dihydroxyacetone phosphate ⇌ Glyceraldehyde 3-phosphate | cytosol | 5.3.1.1 | 1159211.3.1425_45.peg | -
Glyceraldehyde-3-Phosphate Dehydrogenase | Glyceraldehyde 3-phosphate + NAD+ + phosphate ⇌ 3-Phospho-D-glyceroyl phosphate + H+ + NADH | cytosol | 1.2.1.12, 1.2.1.59 | - | -
D-Glyceraldehyde-3-phosphate:NADP+ oxidoreductase(phosphorylating) | Glyceraldehyde 3-phosphate + NADP+ + phosphate ⇌ 3-Phospho-D-glyceroyl phosphate + H+ + NADPH | cytosol | 1.2.1.13, 1.2.1.59 | 1159211.3.1493_12.peg or 1159211.3.1494_12.peg | -
Phosphoglycerate Kinase | 3-Phospho-D-glycerate + ATP ⇌ 3-Phospho-D-glyceroyl phosphate + ADP | cytosol | 2.7.2.3 | 1159211.3.459_30.peg | -
Glucose-6-Phosphate Isomerase | D-Glucose 6-phosphate ⇌ D-Fructose 6-phosphate | cytosol | 5.3.1.9 | 1159211.3.2047_27.peg | -
Phosphoglucomutase | D-Glucose 1-phosphate ⇌ D-Glucose 6-phosphate | cytosol | 5.4.2.2, 5.4.2.5, 5.4.2.8 | SPAR55_RS09765 | -
Salicin 6 phosphate glucohydrolase | H2O + Salicin 6-phosphate → 2-(Hydroxymethyl)phenol + beta-D-glucose 6-phosphate | cytosol | 3.2.1.86 | SPAR55_RS04585 or SPAR55_RS05845 or SPAR55_RS06550 | -
Arbutin 6-phosphate glucohydrolase | Arbutin 6-phosphate + H2O → D-Glucose 6-phosphate + Hydroquinone | cytosol | 3.2.1.86 | SPAR55_RS04585 or SPAR55_RS05845 or SPAR55_RS06550 | -
Arbutin 6-phosphate glucohydrolase | Arbutin 6-phosphate + H2O → beta-D-glucose 6-phosphate + Hydroquinone | cytosol | 3.2.1.86 | SPAR55_RS04585 or SPAR55_RS06550 or SPAR55_RS05845 | -
Acetyl Coenzyme A Synthetase | Acetate + ATP + CoA → Acetyl-CoA + AMP + Diphosphate | cytosol | 6.2.1.1 | - | -
pyruvate dehydrogenase (dihydrolipoamide) reversible | S-Acetyldihydrolipoamide + CoA ⇌ Acetyl-CoA + dihydrolipoamide | cytosol | 2.3.1.12 | SPAR55_RS08300 | -
pyruvate dehydrogenase (dihydrolipoamide dehydrogenase) | dihydrolipoamide + NAD+ → H+ + lipoamide + NADH | cytosol | 1.8.1.4 | SPAR55_RS08295 or SPAR55_RS10225 | -
alcohol dehydrogenase (ethanol) | Ethanol + NAD+ ⇌ Acetaldehyde + H+ + NADH | cytosol | 1.1.1.1, 1.1.1.71 | SPAR55_RS12970 or SPAR55_RS11945 or SPAR55_RS04515 | -
6-phospho-beta-glucosidase | 6-Phospho-beta-D-glucosyl-(1,4)-D-glucose + H2O → D-Glucose 6-phosphate + D-glucose | cytosol | 3.2.1.86 | SPAR55_RS04585 or SPAR55_RS06550 or SPAR55_RS05845 | -
aldose 1-epimerase (glucose), reversible | beta D-glucose ⇌ D-glucose | cytosol | 5.1.3.3 | SPAR55_RS13810 | -
Hexokinase (D-Glucose:ATP) | ATP + D-glucose → ADP + D-Glucose 6-phosphate + H+ | cytosol | 2.7.1.1, 2.7.1.2 | SPAR55_RS06240 | -
Enolase | D-Glycerate 2-phosphate ⇌ H2O + Phosphoenolpyruvate | cytosol | 4.2.1.11 | 1159211.3.1484_3.peg | -
Pyruvate Kinase | ADP + H+ + Phosphoenolpyruvate → ATP + Pyruvate | cytosol | 2.7.1.40 | 1159211.3.848_36.peg | -
L-Lactate Dehydrogenase | L-lactate + NAD+ ⇌ H+ + NADH + Pyruvate | cytosol | 1.1.1.27 | SPAR55_RS08545 | -
fructose-1-phosphate kinase | ATP + D-Fructose 1-phosphate → ADP + D-Fructose 1,6-bisphosphate + H+ | cytosol | 2.7.1.56 | SPAR55_RS07300 and SPAR55_RS08420 | -
glucose-1-phosphate adenylyltransferase | ATP + D-Glucose 1-phosphate + H+ → ADP alpha-D-glucoside(2-) + Diphosphate | cytosol | 2.7.7.27 | SPAR55_RS10455 and SPAR55_RS10460 | -
ATPD-glucose 6-phosphotransferase | ATP + beta D-glucose → ADP + beta-D-glucose 6-phosphate + H+ | cytosol | 2.7.1.1 | SPAR55_RS06240 | -
Phosphofructokinase | ATP + D-Tagatose 6-phosphate → ADP + H+ + D-Tagatose 1,6-biphosphate | cytosol | 2.7.1.11 | (SPAR55_RS08420 and SPAR55_RS07300) or SPAR55_RS07415 | -
Phosphoglycerate Mutase | D-Glycerate 2-phosphate ⇌ 3-Phospho-D-glycerate | cytosol | 5.4.2.1, 5.4.2.11, 5.4.2.12 | 1159211.3.1612_33.peg | -

Genes: SPAR55_RS04585, SPAR55_RS05845, SPAR55_RS06550, SPAR55_RS12970, SPAR55_RS11945, SPAR55_RS04515, 1159211.3.1484_3.peg, 1159211.3.547_5.peg, SPAR55_RS07300, SPAR55_RS08420, SPAR55_RS13270, SPAR55_RS13810, 1159211.3.1493_12.peg, 1159211.3.1494_12.peg, SPAR55_RS10455, SPAR55_RS10460, SPAR55_RS06240, SPAR55_RS08545, SPAR55_RS08300, SPAR55_RS08295, SPAR55_RS10225, 1159211.3.847_22.peg, SPAR55_RS07415, 1159211.3.2047_27.peg, 1159211.3.459_30.peg, 1159211.3.1612_33.peg, SPAR55_RS09765, 1159211.3.848_36.peg, 1159211.3.1425_45.peg